Pathway: ABC transporters - Chlamydia trachomatis C/TW-3
KEGG pathway ctct02010
Organism: Chlamydia trachomatis C/TW-3 (Prokaryotes > Bacteria > Chlamydiota > Chlamydia)
Projected from a reference pathway through KEGG orthologs, so not all of it need apply to this organism.
Class: Environmental Information Processing > Membrane transport

## Interactions and regulation (reference wiring, genes placed by orthology)
- L-Arginine is linked to CTW3_02080 [artJ] (relation type not given).
- Lipoprotein is linked to the complex of CTW3_00815 [lolD] + CTW3_00810 [lolC_E_F] (relation type not given).
- L-Arginine/L-Lysine/L-Histidine is linked to the complex of CTW3_00690 [artQ] + CTW3_00695 [artR] (relation type not given).
- Lipopolysaccharide is linked to the complex of CTW3_03610 [lptB] + CTW3_04720 [lptG] + CTW3_04725 [lptF] (relation type not given).
- Oligopeptide is linked to the complex of CTW3_01080 [oppF] + CTW3_01085 [oppD] + CTW3_01075 [oppC] + CTW3_01070 [oppB] + CTW3_01065 [oppA] (relation type not given).
- Zinc cation is linked to the complex of CTW3_02275 [znuC] + CTW3_02280 [znuB] + CTW3_02270 [znuA] (relation type not given).
- Zinc cation/Manganese/Fe2+ is linked to the complex of CTW3_00375 [troB] + CTW3_00385 [troD] + CTW3_00380 [troC] + CTW3_00370 [troA] (relation type not given).
- Biotin is linked to CTW3_01965 [bioY] (relation type not given).
- Biotin is linked to CTW3_01965 [bioY] (relation type not given).

## Genes
- CTW3_02080: ABC transporter substrate-binding protein [K09996]
- CTW3_00690: ABC transporter permease [K17077]
- CTW3_00695: amino acid ABC transporter ATP-binding protein [K23060; EC 7.4.2.1]
- CTW3_01065: peptide ABC transporter substrate-binding protein [K15580]
- CTW3_01070: peptide permease [K15581]
- CTW3_01075: peptide permease [K15582]
- CTW3_01085: peptide ABC transporter ATP-binding protein [K15583]
- CTW3_01080: peptide ABC transporter ATP-binding protein [K10823]
- CTW3_02270: metal ABC transporter substrate-binding protein [K09815]
- CTW3_02280: metal ABC transporter permease [K09816]
- CTW3_02275: metal ABC transporter ATP-binding protein [K09817; EC 7.2.2.20]
- CTW3_00370: hypothetical protein [K11707]
- CTW3_00380: iron ABC transporter [K11708]
- CTW3_00385: iron ABC transporter [K11709]
- CTW3_00375: manganese ABC transporter ATP-binding protein [K11710; EC 7.2.2.5]
- CTW3_01965: biotin biosynthesis protein BioY [K03523]
- CTW3_00810: ABC transporter permease [K09808]
- CTW3_00815: ABC transporter ATP-binding protein [K09810; EC 7.6.2.-]
- CTW3_04725: permease [K07091]
- CTW3_04720: permease [K11720]
- CTW3_03610: ABC transporter ATP-binding protein [K06861; EC 7.5.2.5]
